Degradation of aromatic compounds - Chlamydia psittaci GR9
KEGG pathway cpsg01220
Organism: Chlamydia psittaci GR9 (Prokaryotes > Bacteria > Chlamydiota > Chlamydia)
Derived from the reference map by orthology, which does not show that the pathway is active here.
Class: Pathway map

Microorganisms are known to be capable of degrading diverse chemical substances including man-made chemicals in the environment that are mostly aromatic compounds. This diagram illustrates combination patterns of reaction modules for biodegradation of aromatic compounds, consisting of three main types of ring dihydroxylation modules, followed by meta- or ortho-cleavage modules, together with an optional preprocessing module for converting methyl group to carboxyl group on the aromatic ring.

## Reactions
- Phenol => 4-Hydroxybenzoate. 4-Hydroxybenzoate <=> Phenol + CO2 (R01238, EC 4.1.1.61). Catalysed by flavin prenyltransferase: B598_0565.
